Cardiolipin Biosynthesis CL(12:0/16:1(11Z)/16:1(11Z)/26:1(11Z)) (PW007303)

Organism: Saccharomyces cerevisiae S288C
Source: YMDB

Reactions of these enzymes among the pathway's metabolites:
1. PA(12:0/16:1(11Z)) + Hydrogen Ion + Cytidine triphosphate => Pyrophosphate + CDP-DG(12:0/16:1(11Z)); enzyme: Phosphatidate cytidylyltransferase (CDS1), Phosphatidate cytidylyltransferase, mitochondrial (TAM41)
2. CDP-DG(12:0/16:1(11Z)) + Glycerol 3-phosphate => PGP(16:0/16:0) + Hydrogen Ion + Cytidine monophosphate; enzyme: CDP-diacylglycerol--glycerol-3-phosphate 3-phosphatidyltransferase (PGS1)
3. PGP(16:0/16:0) + water => phosphate + PG(16:0/16:0); enzyme: Phosphatidylglycerophosphatase GEP4, mitochondrial (GEP4)
4. PG(16:0/16:0) + CDP-DG(16:1(11Z)/26:1(11Z)) => Cytidine monophosphate + Hydrogen Ion + CL(12:0/16:1(11Z)/16:1(11Z)/26:1(11Z)); enzyme: Cardiolipin synthase (CRD1)
5. CL(12:0/16:1(11Z)/16:1(11Z)/26:1(11Z)) => 1-MLCL(0:0/16:0/16:0/16:0); enzyme: Cld1p (N1P9W4)
6. 2-MLCL(16:0/16:0/16:0/0:0) => CL(12:0/16:1(11Z)/16:1(11Z)/26:1(11Z)); enzyme: Taz1p (N1NWI7)

Proteins:
Probable 1-acyl-sn-glycerol-3-phosphate acyltransferase (SLC1, YDL052C, P33333); Glycerol-3-phosphate O-acyltransferase 1 (GPT1, YBL011W, P32784); Glycerol-3-phosphate O-acyltransferase 2 (GPT2, YKR067W, P36148); Lysophospholipid acyltransferase (ALE1, YOR175C, Q08548); CDP-diacylglycerol--glycerol-3-phosphate 3-phosphatidyltransferase (PGS1, YCL004W, P25578); Phosphatidate cytidylyltransferase (CDS1, YBR029C, P38221); Cardiolipin synthase (CRD1, YDL142C, Q07560); Lipase 5 (TGL5, YOR081C, Q12043); Lipase 4 (TGL4, YKR089C, P36165); Phosphatidylglycerophosphatase GEP4, mitochondrial (GEP4, YHR100C, P38812); Taz1p (N1NWI7); Cld1p (N1P9W4); Mitochondrial distribution and morphology protein 35 (MDM35, YKL053C-A, O60200); Mitochondrial distribution and morphology protein 10 (MDM10, YAL010C, P18409); Maintenance of mitochondrial morphology protein 1 (MMM1, YLL006W, P41800); Mitochondrial distribution and morphology protein 34 (MDM34, YGL219C, P53083); Phosphatidate cytidylyltransferase, mitochondrial (TAM41, YGR046W, P53230); Protein UPS1, mitochondrial (UPS1, YLR193C, Q05776); Lysophosphatidic acid:oleoyl-CoA acyltransferase 1 (LOA1, YPR139C, Q06508); Mitochondrial distribution and morphology protein 12 (MDM12, YOL009C, Q92328)

Metabolites:
Coenzyme A; Glycerol 3-phosphate; Pyrophosphate; LPA(16:0/0:0); Cytidine triphosphate; Palmityl-CoA; Dihydroxyacetone phosphate; Cytidine monophosphate; NADPH; NADP; hexadec-2-enoyl-CoA; palmitoyl-CoA; hydron; water; phosphate; PA(16:0/16:1(9Z)); CL(12:0/16:1(11Z)/16:1(11Z)/26:1(11Z)); 1-MLCL(0:0/16:0/16:0/16:0); 2-MLCL(16:0/16:0/16:0/0:0); CDP-DG(12:0/16:1(11Z)); CDP-DG(16:1(11Z)/26:1(11Z)); PA(12:0/16:1(11Z)); PGP(16:0/16:0); PG(16:0/16:0); Glycerone phosphate